One subsystem of output_orthofinder_from_CFT073 (PaulineGHG/aucomana), a genome-scale metabolic model of an organism or community that the file does not name: 3 reactions and 3 genes.

1. Dihydrofolate reductase
   a 7,8-dihydrofolate + NADPH + H+ → a tetrahydrofolate + NADP+  (cytosol)
   Genes: EC042_0050

2. Serine hydroxymethyltransferase
   L-serine + a tetrahydrofolate ⇌ a 5,10-methylenetetrahydrofolate + glycine + H2O  (cytosol)
   Genes: EC042_2755

3. Thymidylate synthase
   a 5,10-methylenetetrahydrofolate + dUMP → dTMP + a 7,8-dihydrofolate  (cytosol)
   Genes: EC042_3024

Subsystem: dTMP de novo biosynthesis (mitochondrial)